Gut microbiome atlas model msp_0158: Tryptophan metabolism
Organism: [Eubacterium] sp. CAG:252 (metagenomic species pangenome msp_0158)
11 reactions.
The model file names no subsystems; reactions are grouped by the subsystem or pathway that their identifiers have in BiGG, VMH, KEGG or MetaCyc, so a group may be only a fragment of its pathway.

reaction | equation | compartment | EC | gene rule | PMID
L-Tryotophan indole-lyase (deaminating) | H2O + L-Tryptophan -> NH3 + Pyruvate + indol | cytosol | 4.1.99.1 | - | -
N-Formylanthranilate amidohydrolase | H2O + Formylanthranilate <-> Formate + H+ + Anthranilate | cytosol | 3.5.1.9 | - | -
N-Formyl-L-kynurenine amidohydrolase | H2O + N-Formylkynurenine <-> Formate + H+ + L-Kynurenine | cytosol | 3.5.1.9 | - | -
Aryl-formylamine amidohydrolase | H2O + 5-Hydroxy-N-formylkynurenine <-> Formate + H+ + 5-Hydroxykynurenine | cytosol | 3.5.1.9 | - | -
L-Kynurenine:2-oxoglutarate aminotransferase | 2-Oxoglutarate + L-Kynurenine <-> L-Glutamate + 4-(2-Aminophenyl)-2,4-dioxobutanoate | cytosol | 2.6.1.7 | - | -
3-Hydroxy-L-kynurenine:2-oxoglutarate aminotransferase | 2-Oxoglutarate + 3-Hydroxy-L-kynurenine <-> L-Glutamate + 4-(2-Amino-3-hydroxyphenyl)-2,4-dioxobutanoate | cytosol | 2.6.1.7 | - | -
Indole-3-acetaldehyde:NAD+ oxidoreductase | H2O + NAD + Indoleacetaldehyde -> NADH + 2 H+ + Indoleacetate | cytosol | 1.2.1.3 | - | -
3-Indoleacetonitrile aminohydrolase | 2 H2O + 3-Indoleacetonitrile <-> NH3 + Indoleacetate | cytosol | 3.5.5.1 | - | -
Indole-3-acetamide amidohydrolase | H2O + Indole-3-acetamide -> NH3 + Indoleacetate | cytosol | 3.5.1.4 | - | -
5-Hydroxyindoleacetaldehyde:NAD+ oxidoreductase | H2O + NAD + 5-Hydroxyindoleacetaldehyde -> NADH + 2 H+ + 5-Hydroxyindoleacetate | cytosol | 1.2.1.3 | - | -
Hydorogen-peroxide:hydrogen-peroxide oxidoreductase | 4 O2 + 2 3-Hydroxyanthranilate -> 2 H2O2 + 2 O2- + Cinnavalininate | cytosol | 1.11.1.6 | - | -